Nucleotide interconversion in Staphylococcus aureus M1556
Subsystem of AGORA2 Staphylococcus aureus M1556, a genome-scale metabolic model of Staphylococcus aureus M1556, version 2.01. It holds 67 reactions and 30 genes.

- 2,3-cyclic UMP(1-) + H2O => 3-UMP(2-) + H+ in the cytosol. 2,3-Cyclic UMP 3-nucleotidohydrolase (EC 3.1.4.16), encoded by UEM_RS08560 or UEM_RS04540.
- 2,3-Cyclic CMP + H2O => 3-cmp + H+ in the cytosol. 2,3-Cyclic CMP 3-nucleotidohydrolase (EC 3.1.4.16), encoded by UEM_RS08560 or UEM_RS04540.
- 2,3-Cyclic AMP + H2O => 3-AMP(2-) + H+ in the cytosol. 2,3-Cyclic AMP 3-nucleotidohydrolase (EC 3.1.4.16), encoded by UEM_RS04540 or UEM_RS08560.
- 2,3-Cyclic GMP + H2O => 3-GMP + H+ in the cytosol. 2,3-Cyclic GMP 3-nucleotidohydrolase (EC 3.1.4.16), encoded by UEM_RS08560 or UEM_RS04540.
- AMP + ATP <=> 2 ADP in the cytosol. Adenylate Kinase (EC 2.7.4.3), encoded by 1158503.3.2147_17.peg.
- AMP + triphosphate(5-) <=> ADP + Diphosphate in the cytosol. adenylate kinase (Inorganic triphosphate) (EC 2.7.4.3), encoded by UEM_RS14895.
- AMP + GTP <=> ADP + GDP in the cytosol. Adentylate Kinase (GTP) (EC 2.7.4.10, 2.7.4.4), encoded by 1158503.3.2147_17.peg.
- ATP => 3,5-cyclic AMP(1-) + Diphosphate in the cytosol. Adenylate Cyclase (EC 4.6.1.1), encoded by UEM_RS08460 or UEM_RS08460.
- ADPribose + H2O => AMP + 2 H+ + alpha-D-Ribose 5-phosphate in the cytosol. ADPribose Diphosphatase (EC 3.6.1.13), encoded by UEM_RS10905.
- H2O + adenosine 3,5-bismonophosphate(4-) => AMP + phosphate in the cytosol. 3, 5-Bisphosphate Nucleotidase (EC 3.1.3.7, 3.1.3.97), no gene assigned.
- ATP + Cytidine => ADP + CMP + H+ in the cytosol. ATPcytidine 5-Phosphotransferase (EC 2.7.1.213, 2.7.1.48), encoded by UEM_RS11500.
- Cytidine + GTP => CMP + GDP + H+ in the cytosol. cytidine kinase (GTP) (EC 2.7.1.213, 2.7.1.48), encoded by UEM_RS11500.
- ATP + CMP <=> ADP + CDP in the cytosol. Cytidylate Kinase (CMP) (EC 2.7.4.14, 2.7.4.25), encoded by UEM_RS10795.
- AMP + CTP <=> ADP + CDP in the cytosol. adenylate kinase (CTP), encoded by 1158503.3.2147_17.peg.
- ATP + CDP <=> ADP + CTP in the cytosol. Nucleoside-Diphosphate Kinase (ATP:CDP) (EC 2.7.4.6), encoded by UEM_RS10755.
- CTP + Reduced thioredoxin => dCTP + H2O + Oxidized thioredoxin in the cytosol. ribonucleoside-triphosphate reductase (CTP) (EC 1.17.4.2), encoded by UEM_RS16805.
- AMP + dCTP <=> ADP + dCDP in the cytosol. adenylate kinase (dCTP), encoded by 1158503.3.2147_17.peg.
- ATP + dCMP <=> ADP + dCDP in the cytosol. Cytidylate Kinase (dCMP) (EC 2.7.4.13, 2.7.4.14, 2.7.4.25), encoded by UEM_RS10795.
- ATP + dCDP <=> ADP + dCTP in the cytosol. Nucleoside-Diphosphate Kinase (ATP:dCDP) (EC 2.7.4.6), encoded by UEM_RS10755.
- CDP + Reduced thioredoxin => dCDP + H2O + Oxidized thioredoxin in the cytosol. Ribonucleoside-Diphosphate Reductase (CDP) (EC 1.17.4.1), encoded by UEM_RS07350 and UEM_RS07340 and UEM_RS07345.
- ATP + Deoxyuridine => ADP + dUMP + H+ in the cytosol. Deoxyuridine Kinase (ATP:Deoxyuridine) (EC 2.7.1.145, 2.7.1.21), encoded by UEM_RS14360.
- dUMP + 5,10-Methylenetetrahydrofolate => 7,8-Dihydrofolate + dTMP in the cytosol. Thymidylate Synthase (EC 2.1.1.45), encoded by 1158503.3.1294_20.peg.
- ATP + dTMP => ADP + dTDP in the cytosol. DTMP Kinase (EC 2.7.4.12, 2.7.4.13, 2.7.4.9), encoded by UEM_RS06055.
- AMP + dTTP <=> ADP + dTDP in the cytosol. adenylate kinase (dTTP), encoded by 1158503.3.2147_17.peg.
- ATP + dTDP <=> ADP + dTTP in the cytosol. Nucleoside-Diphosphate Kinase (ATP:dTDP) (EC 2.7.4.6), encoded by UEM_RS10755.
- Deoxyuridine + phosphate <=> 2-Deoxy-D-ribose 1-phosphate + uracil in the cytosol. Deoxyuridine Phosphorylase (EC 2.4.2.1, 2.4.2.2, 2.4.2.3, 2.4.2.4), encoded by (UEM_RS14455 or UEM_RS04495) or UEM_RS14445.
- H2O + Inosine => Hypoxanthine + D-ribose in the cytosol. Inosine hydrolase (EC 3.2.2.8), encoded by UEM_RS05020.
- ATP + GDP <=> ADP + GTP in the cytosol. Nucleoside-Diphosphate Kinase (ATP:GDP) (EC 2.7.4.6), encoded by UEM_RS10755.
- ATP + UDP <=> ADP + UTP in the cytosol. Nucleoside-Diphosphate Kinase (ATP:UDP) (EC 2.7.4.6), encoded by 1158503.3.1336_16.peg.
- ATP + Ammonium + UTP => ADP + CTP + 2 H+ + phosphate in the cytosol. CTP Synthase (NH3) (EC 6.3.4.2), encoded by UEM_RS14400.
- Cytidine + UTP => CMP + H+ + UDP in the cytosol. UTPcytidine 5-phosphotransferase (EC 2.7.1.48), encoded by UEM_RS11500.
- Reduced thioredoxin + UTP => dUTP + H2O + Oxidized thioredoxin in the cytosol. ribonucleoside-triphosphate reductase (UTP) (EC 1.17.4.2), encoded by UEM_RS16805.
- AMP + dUTP <=> ADP + dUDP in the cytosol. adenylate kinase (dUTP), encoded by 1158503.3.2147_17.peg.
- ATP + dUDP <=> ADP + dUTP in the cytosol. Nucleoside-Diphosphate Kinase (ATP:dUDP) (EC 2.7.4.6), encoded by UEM_RS10755.
- AMP + UTP <=> ADP + UDP in the cytosol. Uridine triphosphate:AMP phosphotransferase (EC 2.7.4.10), encoded by 1158503.3.2147_17.peg.
- AMP + H2O => Adenosine + phosphate in the cytosol. 5-Nucleotidase (AMP) (EC 3.1.3.5), encoded by UEM_RS17400.
- Adenosine + phosphate <=> Adenine + alpha-D-Ribose 1-phosphate in the cytosol. Purine-Nucleoside Phosphorylase (Adenosine) (EC 2.4.2.1), encoded by UEM_RS14455 or UEM_RS04495.
- phosphate + xanthosine <=> alpha-D-Ribose 1-phosphate + Xanthine in the cytosol. Purine-Nucleoside Phosphorylase (Xanthosine) (EC 2.4.2.-, 2.4.2.1), encoded by UEM_RS04495 or UEM_RS14455.
- ADP + Reduced thioredoxin => dADP + H2O + Oxidized thioredoxin in the cytosol. Ribonucleoside-Diphosphate Reductase (ADP) (EC 1.17.4.1), encoded by UEM_RS07350 and UEM_RS07340 and UEM_RS07345.
- AMP + dATP <=> ADP + dADP in the cytosol. adenylate kinase (dATP), encoded by 1158503.3.2147_17.peg.
- dATP + GMP <=> dADP + GDP in the cytosol. guanylate kinase (GMPdATP) (EC 2.7.4.8), encoded by UEM_RS09480.
- ATP + dADP <=> ADP + dATP in the cytosol. Nucleoside-Diphosphate Kinase (ATP:dADP) (EC 2.7.4.6), encoded by UEM_RS10755.
- ATP + dAMP(2-) <=> ADP + dADP in the cytosol. ATP:AMP Phosphotransferase Ec:2.7.4.11, encoded by UEM_RS14895.
- GDP + Reduced thioredoxin => dGDP + H2O + Oxidized thioredoxin in the cytosol. Ribonucleoside-Diphosphate Reductase (GDP) (EC 1.17.4.1), encoded by UEM_RS07345 and UEM_RS07350 and UEM_RS07340.
- AMP + dGTP <=> ADP + dGDP in the cytosol. adenylate kinase (dGTP), encoded by 1158503.3.2147_17.peg.
- ATP + dGMP <=> ADP + dGDP in the cytosol. Deoxyguanylate Kinase (dGMP:ATP) (EC 2.7.4.12, 2.7.4.13, 2.7.4.8), encoded by UEM_RS09480.
- ATP + dGDP <=> ADP + dGTP in the cytosol. Nucleoside-Diphosphate Kinase (ATP:dGDP) (EC 2.7.4.6), encoded by UEM_RS10755.
- Reduced thioredoxin + UDP => dUDP + H2O + Oxidized thioredoxin in the cytosol. Ribonucleoside-Diphosphate Reductase (UDP) (EC 1.17.4.1), encoded by UEM_RS07340 and UEM_RS07350 and UEM_RS07345.
- ATP + Reduced thioredoxin => dATP + H2O + Oxidized thioredoxin in the cytosol. ribonucleoside-triphosphate reductase (ATP) (EC 1.17.4.2), encoded by UEM_RS16805.
- GTP + Reduced thioredoxin => dGTP + H2O + Oxidized thioredoxin in the cytosol. ribonucleoside-triphosphate reductase (GTP) (EC 1.17.4.2), encoded by UEM_RS16805.
- ATP + Thymidine => ADP + dTMP + H+ in the cytosol. Thymidine Kinase (ATP:Thymidine) (EC 2.7.1.145, 2.7.1.21), encoded by UEM_RS14360.
- ATP + UMP => ADP + UDP in the cytosol. uridylate kinase (UMP) (EC 2.7.4.22), no gene assigned.
- L-aspartate + GTP + IMP => N6-(1,2-Dicarboxyethyl)-AMP + GDP + 2 H+ + phosphate in the cytosol. Adenylosuccinate Synthase (EC 6.3.4.4), encoded by 1158503.3.2643.peg.
- Cytidine + ITP(3-) => CMP + H+ + IDP(3-) in the cytosol. ITPcytidine 5-phosphotransferase (EC 2.7.4.14), encoded by UEM_RS10795.
- ATP + IDP(3-) <=> ADP + ITP(3-) in the cytosol. Nucleoside-Diphosphate Kinase (ATP:IDP) (EC 2.7.4.6), encoded by UEM_RS10755.
- ATP + 2-deoxyadenosine => ADP + dAMP(2-) + H+ in the cytosol. Deoxyadenosine Kinase (EC 2.7.1.145, 2.7.1.74, 2.7.1.76), encoded by (UEM_RS06495 or UEM_RS06490) and (UEM_RS06495 or UEM_RS06490).
- dAMP(2-) + H2O => 2-deoxyadenosine + phosphate in the cytosol. 5-Nucleotidase (dAMP) (EC 3.1.3.5, 3.1.3.89), encoded by UEM_RS17400.
- ATP + GMP <=> ADP + GDP in the cytosol. Guanylate Kinase (GMP:ATP) (EC 2.7.4.8), encoded by UEM_RS09480.
- GMP + 2 H+ + NADPH => IMP + NADP+ + Ammonium in the cytosol. GMP Reductase (EC 1.7.1.7), encoded by 1158503.3.1206.peg.
- H2O + IMP + NAD+ => H+ + NADH + Xanthosine 5-phosphate in the cytosol. IMP Dehydrogenase (EC 1.1.1.205), encoded by 1158503.3.334_21.peg.
- ATP + L-glutamine + H2O + Xanthosine 5-phosphate => AMP + L-glutamate + GMP + 2 H+ + Diphosphate in the cytosol. GMP Synthase (EC 6.3.5.2), encoded by 1158503.3.333_17.peg.
- GMP + H2O => Guanosine + phosphate in the cytosol. 5-Nucleotidase (GMP) (EC 3.1.3.5), encoded by UEM_RS17400.
- Guanosine + H2O => Guanine + D-ribose in the cytosol. Guanosine ribohydrolase (EC 3.2.2.1), encoded by UEM_RS05020.
- H2O + Xanthosine 5-phosphate => phosphate + xanthosine in the cytosol. 5-Nucleotidase (XMP) (EC 3.1.3.5), encoded by UEM_RS17400.
- H2O + xanthosine => D-ribose + Xanthine in the cytosol. Xanthosine hydrolase (EC 3.2.2.8), encoded by UEM_RS05020.
- dGMP + H2O => Deoxyguanosine + phosphate in the cytosol. 5-Nucleotidase (dGMP) (EC 3.1.3.5, 3.1.3.89), encoded by UEM_RS17400.
- ATP + Deoxyguanosine => ADP + dGMP + H+ in the cytosol. ATP:Deoxyguanosine 5-Phosphotransferase (EC 2.7.1.113), encoded by (UEM_RS06490 or UEM_RS06495) and (UEM_RS06490 or UEM_RS06495).

Genes: UEM_RS08560, UEM_RS04540, 1158503.3.2147_17.peg, UEM_RS14895, UEM_RS08460, UEM_RS10905, 1158503.3.2643.peg, UEM_RS14400, UEM_RS11500, UEM_RS10795, UEM_RS06495, UEM_RS06490, UEM_RS09480, UEM_RS06055, UEM_RS14360, UEM_RS14455, UEM_RS04495, UEM_RS14445, 1158503.3.1206.peg, 1158503.3.333_17.peg, UEM_RS05020, 1158503.3.334_21.peg, UEM_RS10755, 1158503.3.1336_16.peg, UEM_RS17400, UEM_RS07350, UEM_RS07340, UEM_RS07345, UEM_RS16805, 1158503.3.1294_20.peg